Lysine biosynthesis in Lacticaseibacillus rhamnosus DSM 20021 = JCM 1136 = NBRC 3425
Subsystem of Lactobacillus rhamnosus DSM 20021 = JCM 1136 = NBRC 3425 (Tjmoutinho/Lactobacillus), a genome-scale metabolic model of Lacticaseibacillus rhamnosus DSM 20021 = JCM 1136 = NBRC 3425. It holds 8 reactions and 6 genes.
The model file names no subsystems; reactions are grouped by the subsystem or pathway that their identifiers have in BiGG, VMH, KEGG or MetaCyc, so a group may be only a fragment of its pathway.

- 2-Oxoglutarate + N-acetyl-LL-2,6-diaminopimelate <=> L-Glutamate + L-2-Acetamido-6-oxopimelate in the cytosol. Acetyl-L,L-diaminopimelate aminotransferase (EC 2.6.1.-), encoded by 1423797_._7_._peg_._1767 or 1423797_._7_._peg_._2584.
- H2O + Acetyl-CoA + tetrahydrodipicolinate <=> CoA + L-2-Acetamido-6-oxopimelate in the cytosol. Acetyl-CoA:L-2,3,4,5-tetrahydrodipicolinate N2-acetyltransferase (EC 2.3.1.89), encoded by 1423797_._7_._peg_._427.
- H2O + N-acetyl-LL-2,6-diaminopimelate <=> Acetate + LL-2,6-Diaminopimelate in the cytosol. N6-Acetyl-LL-2,6-diaminoheptanedioate amidohydrolase (EC 3.5.1.47), encoded by 1423797_._7_._peg_._428.
- LL-2,6-Diaminopimelate <=> meso-2,6-Diaminopimelate in the cytosol. LL-2,6-Diaminoheptanedioate 2-epimerase (EC 5.1.1.7), encoded by 1423797_._7_._peg_._423.
- H+ + meso-2,6-Diaminopimelate <=> CO2 + L-Lysine in the cytosol. meso-2,6-diaminoheptanedioate carboxy-lyase (L-lysine-forming) (EC 4.1.1.20), encoded by 1423797_._7_._peg_._426.
- ATP + meso-2,6-Diaminopimelate + UDP-N-acetylmuramoyl-L-alanyl-D-glutamate => ADP + Phosphate + H+ + UDP-N-acetylmuramoyl-L-alanyl-D-gamma-glutamyl-meso-2-6-diaminopimelate in the cytosol. UDP-N-acetylmuramoyl-L-alanyl-D-glutamate:(L)-meso-2,6-diaminoheptanedioate gamma-ligase (ADP-forming) (EC 6.3.2.13), no gene assigned.
- ATP + Ala-Ala + UDP-N-acetylmuramoyl-L-alanyl-D-gamma-glutamyl-meso-2-6-diaminopimelate => ADP + Phosphate + H+ + UDP-N-acetylmuramoyl-L-alanyl-D-glutamyl-6-carboxy-L-lysyl-D-alanyl- D-alanine in the cytosol. UDP-N-acetylmuramoyl-L-alanyl-D-glutamyl-meso-2,6-diaminoheptanedioate:D-alanyl-D-alanine ligase(ADP-forming) (EC 6.3.2.10, 6.3.2.15), no gene assigned.
- L-2-Amino-6-oxopimelate => H2O + H+ + tetrahydrodipicolinate in the cytosol. rxn03012 (EC 3.5.99.-), no gene assigned.

Genes: 1423797_._7_._peg_._1767, 1423797_._7_._peg_._2584, 1423797_._7_._peg_._427, 1423797_._7_._peg_._423, 1423797_._7_._peg_._428, 1423797_._7_._peg_._426